AGORA2 Streptococcus agalactiae LMG 15083: Exchange/demand reaction
Organism: Streptococcus agalactiae LMG 15083
471 reactions and 121 genes.

1. Demand for ATP, Cytosolic (DM_atp_c_)
   ATP + H2O -> ADP + H+ + phosphate  (cytosol)
   MetaNetX MNXR892

2. DNA replication (dreplication)
   -> DNA replication  (cytosol)
   Genes: (SAG0082_RS0106945 or WP_000246611.1) and SAG0082_RS0104430 and SAG0082_RS0108815 and SAG0082_RS0105090 and (WP_001152975.1 or SAG0082_RS0110720) and unknown gene and (SAG0082_RS0109260 or dnaA [WP_000138202.1]) and SAG0082_RS0104780 and (WP_000734873.1 or SAG0082_RS0100735 or WP_000838180.1) and (gyrB [WP_000134196.1] or SAG0082_RS0106075 or QOR44_RS03030 [WP_001106189.1]) and SAG0082_RS0102600 and unknown gene and SAG0082_RS0102075 and SAG0082_RS0110315 and SAG0082_RS0107360 and SAG0082_RS0110205 and (WP_000221690.1 or SAG0082_RS0107230) and SAG0082_RS0109255 and SAG0082_RS0104435 and (QOR44_RS07790 [WP_000351869.1] or SAG0082_RS0107235) and SAG0082_RS0107805 and (SAG0082_RS0110625 or SAG0082_RS0100035) and SAG0082_RS0104505

3. Protein biosynthesis (pbiosynthesis)
   -> Protein biosynthesis  (cytosol)
   Genes: SAG0082_RS0102815 and SAG0082_RS0102175 and SAG0082_RS0104670 and SAG0082_RS0103420 and SAG0082_RS0110420 and SAG0082_RS0103340 and SAG0082_RS0101715 and SAG0082_RS0109735 and SAG0082_RS0100745 and SAG0082_RS0109730 and SAG0082_RS0103375 and SAG0082_RS0103320 and SAG0082_RS0108185 and SAG0082_RS0109755 and SAG0082_RS0103300 and SAG0082_RS0101445 and SAG0082_RS0108180 and (SAG0082_RS0108105 or SAG0082_RS0103355) and SAG0082_RS0100385 and SAG0082_RS0103305 and SAG0082_RS0107585 and SAG0082_RS0103410 and SAG0082_RS0103310 and SAG0082_RS0104015 and SAG0082_RS0101710 and SAG0082_RS0101165 and SAG0082_RS0103385 and SAG0082_RS0107800 and SAG0082_RS0103345 and SAG0082_RS0110670 and SAG0082_RS0100105 and SAG0082_RS0108720 and SAG0082_RS0103330 and SAG0082_RS0109455 and SAG0082_RS0103350 and SAG0082_RS0102935 and SAG0082_RS0103405 and SAG0082_RS0110410 and SAG0082_RS0103380 and SAG0082_RS0103290 and SAG0082_RS0103365 and SAG0082_RS0109315 and SAG0082_RS0109725 and SAG0082_RS0105155 and unknown gene and SAG0082_RS0102005 and SAG0082_RS0102825 and (fmt [WP_000163893.1] or SAG0082_RS0102595) and SAG0082_RS0110065 and SAG0082_RS0103285 and SAG0082_RS0103010 and SAG0082_RS0101685 and SAG0082_RS0103325 and SAG0082_RS0101660 and SAG0082_RS0108485 and SAG0082_RS0109470 and SAG0082_RS0108300 and SAG0082_RS0100435 and SAG0082_RS0103315 and SAG0082_RS0103370 and SAG0082_RS0103360 and SAG0082_RS0107590 and SAG0082_RS0103295 and SAG0082_RS0109990 and SAG0082_RS0105775 and SAG0082_RS0100505 and SAG0082_RS0107580 and SAG0082_RS0110020 and SAG0082_RS0109200 and unknown gene and SAG0082_RS0100510 and SAG0082_RS0100100 and SAG0082_RS0103335 and SAG0082_RS0100445 and SAG0082_RS0104960 and SAG0082_RS0109720 and SAG0082_RS0107810

4. RNA transcription (rtranscription)
   -> RNA transcription  (cytosol)
   Genes: SAG0082_RS0105095 and SAG0082_RS0100355 and SAG0082_RS0105110 and SAG0082_RS0105115 and SAG0082_RS0100290 and unknown genes and SAG0082_RS0104130 and SAG0082_RS0101460 and SAG0082_RS0101455 and SAG0082_RS0103415 and (WP_000754611.1 or SAG0082_RS0104280) and (rpoD [WP_000818341.1] or SAG0082_RS0100730)

Boundary reactions, cytosol, leaves the system: 5-deoxyribose; 5-Methylthio-D-ribose; Hydroquinone; Sodium; Biotin; 5-Deoxyadenosine; teichuronic acid (GlcA + GalNac, 45 repeating unit).

Boundary reactions, cytosol, both ways: 4,5-dihydroxy-2,3-pentanedione; Produced biomass; Peptidoglycan polymer (n-1 subunits); Sulfur.

Boundary reactions, extracellular space, both ways: 1-hydroxy S-ibuprofen; 1-hydroxy S-ibuprofen-glucuronide; 1-OH-midazolam-glucuronide; 1-OH-midazolam; meso-2,6-Diaminoheptanedioate; 2-hydroxy-atorvastatin-acid / ortho-hydroxy-atorvastatin acid; 2-hydroxy-atorvastatin-acyl-glucuronide; 2-hydroxy-atorvastatin-lactone / ortho-hydroxy-atorvastatin lactone; 2-hydroxy-atorvastatin-lactone-glucuronide; 2-hydroxy-S-ibuprofen; 2-hydroxy S-ibuprofen-glucuronide; 2-Hydroxycarbamazepine; 2-Hydroxy Carbamazepine Glucuronide; 2-Hydroxymetronidazole; 2-Hydroxymetronidazole Glucuronide; 3-hydroxy S-ibuprofen; 3-hydroxy S-ibuprofen-glucuronide; 3-methoxy-acetaminophen; 3-Hydroxycarbamazepine; 3-Hydroxy Carbamazepine Glucuronide; 3-Hydroxydesloratadine; 3-Hydroxydesloratadine Glucuronide; 3-Hydroxy N-Desethylamiodarone (3-Hydroxy_MDEA) (M8); 3-Hydroxy N-Desethylamiodarone Glucuronide (3-Hydroxy_MDEA_Glc) (M15); 3-Hydroxymorphinan; 3-Hydroxymorphinan O-Glucuronide; 4-Amino-5-hydroxymethyl-2-methylpyrimidine; 4-Dehydroxytempol; 4-Dehydroxytempol 1-O-Glucuronide; 4-OH-midazolam-glucuronide; 4-Hydroxydiclofenac; 4-Hydroxydiclofenac Glucuronide; 4-Hydroxybenzyl Ketoprofen; 4-Hydroxybenzyl Ketoprofen Glucuronide; 4-Hydroxy Levamisole (M1); 4-Hydroxy Levamisole Glucuronide; 4-Hydroxymethamphetamine; 4-Hydroxymethamphetamine Glucuronide; 4-Hydroxypropanolol; 4-Hydroxypropranolol Glucuronide; 4-Hydroxytriazolam; 4-Hydroxy Triazolam Glucuronide; 4-Hydroxyvoriconazole; 4-Hydroxyvoriconazole Glucuronide; 4-OH-midazolam; 5-Hydroxy-Sulfapyridine; 5-Hydroxy-Sulfapyridine-O-Glucuronide; 5-hydroxy-fluvastatin; 5-hydroxy-fluvastatin-glucuronide; 6-beta-OH-gliclazide; 6-beta-OH-gliclazide-glucuronide; 6-hydroxy-fluvastatin; 6-hydroxy-fluvastatin-glucuronide; 7-beta-OH-gliclazide; 7-beta-OH-gliclazide-glucuronide; 7-hydroxy-Efavirenz; 7-hydroxy-Efavirenz Glucuronide; 8,14-Dihydroxyefavirenz; 8,14-Dihydroxyefavirenz Glucuronide; 8-hydroxy-Efavirenz; 8-hydroxy-Efavirenz Glucuronide; chenodeoxycholate; N-Hydroxylated Phenacetin; N-Hydroxylated Phenacetin Glucuronide; R-6-Hydroxywarfarin; R-6-Hydroxywarfarin Glucuronate; R-7-Hydroxywarfarin; R-7-Hydroxy Warfarin Glucuronate; R-8-Hydroxywarfarin; R-8-Hydroxywarfarin Glucuronate; S-4-Hydroxywarfarin; S-4-Hydroxywarfarin Glucuronate; S-6-Hydroxywarfarin; S-6-Hydroxywarfarin Glucuronate; Acetate; Acetyl 4-Aminobenzoylglycine; Acetyl 4-Aminobenzoylglycine Glucuronide; Acetaldehyde; N-acetyl-D-glucosamine; acetaminophen/ paracetamol; Acetaminophen Glucuronide; Acetaminophen glucuronide; N-acetylneuraminate; (R)-Acetoin; Adenine; Adenosylcobalamin; L-alanine; L-alanyl-L-aspartate; L-alanyl-L-glutamine; L-alanyl-L-glutamate; L-alanylglycine; L-alanyl-L-histidine; L-alanyl-L-leucine; L-alanyl-L-threonine; 4-Hydroxyalprazolam; 4-Hydroxyalprazolam Glucuronide; Alpha-Hydroxyalprazolam; Alpha-Hydroxyalprazolam Glucuronide; Desmethylalfentanil (AM14); Desmethylalfentanil Glucuronide (AM14 Glucuronide); AM1c (cyclosporine); AM1c-glucuronide (cyclosporine); N-(4-Hydroxyphenyl)Propanamide (AM5); N-(4-Hydroxyphenyl)Propanamide Glucuronide (AM5 Glucuronide); Desmethylnoralfentanil (AM6); Desmethylnoralfentanil Glucuronide (AM6 Glucuronide); Amiodarone; Carboxylamiodarone (M12); Carboxylamiodarone Glucuronide (M19); Amiodarone Glucuronide (M16); 4-Aminobenzoylglycine; 4-Aminobenzoylglycine Glucuronide; Oxidation Product Of M3 M6; Amantadine M6 Glucuronide; L-arabinose; Arbutin; L-arginine; Arsenobetaine; L-asparagine; L-aspartate; atorvastatin-acid; atorvastatin-acyl-glucuronide / G2; atorvastatin-ether-glucuronide -G1; atorvastatin-lactone; atorvastatin-lactone-ether-glucuronide / G3; (Bis-(P-Hydroxyphenyl)-Pyridyl-2-Methane; Bis-(P-Hydroxy-Phenyl)-Pyridyl-2-Methane Glucuronide; BILR 355; BILR M10; BILR M12; BILR M14; BILR M15; BILR M16; BILR M7; Bosentan; Bosentan Glucuronide; Biotin; benzoate; Benzoic Acid Glucuronide; calcium(2+); S-carboxy ibuprofen; S-carboxy ibuprofen glucuronide; Carbamazepine; Carbamazepine Glucuronide; Cadmium; CD6168; CD6168 Glucuronide; cellobiose; L-cysteinylglycine; Chloramphenicol.

Boundary reactions, extracellular space, both ways: Chloramphenicol 3-Glucuronide; Choline; Cholate; Choline sulfate; Citrate; Chloride; Celecoxib; Carboxycelecoxib; Carboxycelecoxib Glucuronide; Celecoxib Glucuronide; Clopidogrel Carboxylic Acid; Clopidogrel Acyl-Beta-D-Glucuronide; Carbon dioxide; Co2+; L-Carnitine; cerivastatin-M1; cerivastatin-M23; crotonobetaine; Cu2+; cerivastatin-M1-glucuronide; cerivastatin-M23-glucuronide; L-cysteine; Deaminated Amiodarone (M5); Deaminated Amiodarone Glucuronide (M14); Diclofenac; Diclofenac Acyl Glucuronide; deoxycholic acid; Di-N-Desethylamiodarone (DDEA); Di-N-Desethylamiodarone Glucuronide Conjugate (DDEA_Glc); Desmethylastemizole; Desmethylastemozole Glucuronide; Gemcitabine; 2,2-Difluorodeoxyuridine; glycochenodeoxycholate; 1,4-Dihydroxy-2-naphthoate; Diacetyl; Digoxin; Digoxin 16-Glucuronide; Deleobuvir; Deleobuvir Glucuronide; 5-O-Desmethyl Donepezil; 6-O-Desmethyldonepezil; Donepezil Metabolite M11; Donepezil Metabolite M12; Donepezil Metabolite M13; Donepezil Metabolite M14; Donepezil Metabolite M9; Etravarine Dihydroxylated (M4, M5, M6); Etravarine Dihydroxylated Glucuronide; Dihydroxyvoriconazole; Dihydroxyvoriconazole Glucuronide; 2-deoxy-D-ribose; Dextrorphan; Dextrorphan O-Glucuronide; Efavirenz; Efavirenz Glucuronide; Eltrombopag; Eltrombopag Glucuronide (M2); Eltrombopag M3 (Glucuronide Conjugate); Eltrombopag M4 (Glucuronide Conjugate); Estradiol c; Estriol c; Estrone cytosol; Ethanol; Ezetimibe; Ezetimibe Glucuronide; Fe2+; Fe3+; Ferrichrome; Formate; D-Fructose; fluvastatin; fluvstatin-glucuronide; des-isopropyl-dihydro-fluvastatin-tetranor; des-isopropyl-dihydro-fluvastatin-tetranor-glucuronide; D-Galactose; galactitol; D-Glucosamine; gamma-butyrobetaine; glycocholate; glucuronide-conjugate of 3-methoxy-acetaminophen; D-glucose; D-glucuronate; L-glutamine; Galantamine; Galantamine Glucuronide; L-glutamate; Glycine; Glycyl-L-asparagine; Glycyl-L-aspartate; glycine betaine; Glycerol; Glycerol 3-phosphate; Gly-Cys; Glycyl-L-glutamine; Glycyl-L-glutamate; Glycylleucine; Glycyl-L-methionine; Glycylphenylalanine; Glycylproline; Glycyl-L-tyrosine; Gemfibrozil; Gemfibrozil 1-O-Beta-Glucuronide; Gemfibrozil M1 (4-Ring Hydroxylated Metabolite); Gemfibrozil M2 (Benzyl Alcohol Metabolite); Gemfibrozil M3 (Benzoic Acid Metabolite); M3 Glucuronide; M2 Glucuronide; M1 Glucuronide; glucuronide-thiomethyl-acetaminophen conjugate; proton; Water; Hydrogen sulfide; L-histidine; Hesperetin; Hesperetin 3,7-Diglucuronide; Hesperetin 3-O-Glucuronide (Aglycone Of Hesperidin); Hesperetin 3-O-Sulfate; Hesperetin 3-O-Glucuronide 7-Sulfate; Hesperetin 7-O-Glucuronide (Aglycone Of Hesperidin); Hesperetin 7-O-Sulfate; Hesperetin 7-O-Glucuronide 3-Sulfate; ibuprofen-S; ibuprofen acyl glucuronide; L-isoleucine; Indomethacin; Indomethacin Glucuronide; Indinavir; Indanyl Glucuronide M1; Isosorbide 5-Mononitrate; Isosorbide 5-Mononitrate 2-Beta-D-Glucuronide; potassium; Ketoprofen (2-(3-Benzoylphenyl)Propionic Acid); Ketoprofen Glucuronide; D-lactate; L-lactate; L-leucine; Losartan-E3174/ losartan-M6; Losartan; Losartan-N1-glucuronide; Losartan-M4 (glucuronide derivative); Losartan-N2-glucuronide / Losartan-M7; L-lysine; Maltose; Maltohexaose; maltotriose; D-Mannose; mannotriose (beta-1,4); Midazolam; Midazolam Glucuronide.

Boundary reactions, extracellular space, both ways: Midazolam-Glucuronide; D-Methionine; L-methionine; L-methionyl-L-alanine; L-methionine-R-sulfoxide; L-Methionine Sulfoxide; magnesium; Misonidazole; Misonidazole Glucuronide; Mn2+; D-Mannitol; Menaquinone 7; Menaquinone 8; Morphine; Morphine 3-Glucuronide; Morphine 6-Glucuronide; Metronidazole; Metronidazole Beta-D-Glucuronide; Sodium; Nicotinate; Ammonium; Nisoldipine (M5); Nisoldipine (M5) Glucuronide; Norverapamil; Norverapamil Glucuronide; O2; O-Desmethylepigalantamine; O-Desmethylepigalantamine Glucuronide; O-Desmethylgalantamine; O-Desmethylgalantamine Glucuronide; Etravarine Monohydroxylated (M1, M2, M3); Etravarine Monohydroxylated Glucuronide (M7); P-Hydroxyphenobarbital; Phenobarbital O-Glucuronide; Ornithine; L-phenylalanine; Protoheme; p-hydroxyphenylpropionic acid; 3-(3-Hydroxyphenyl)Propionate Glucuronide; Phenacetin Glucuronide; hydrogenphosphate; (R)-Pantothenate; L-proline; Probenecid; Probenecid Acyl Beta-D-Glucuronide; Prontosil; Prontosil Glucuronide; Propranolol; Propranolol Glucuronide; Paroxetine Mi; Paroxetine Mii; Paroxetine Mii Glucuronide; Paroxetine Mi Glucuronide; Putrescine; pitavastatin; pitavastatin-glucuronide; pullulan (n=1200 repeat units, alpha-1,4 and alph-1,6 bounds); pravastatin; pravastatin glucuronide; Ubiquinone-8; R406; Lactam N-Glucuronide Of R406; R529; Glucuronide R529; Regorafenib; Repaglinide; Repaglinide Acyl-Beta-D-Glucuronide; D-ribose; Riboflavin; SKF 104557 (N-Despropyl Ropinirole); SKF 104557 Carbamyl Glucuronide; SKF 96990; SKF 96990 Glucuronide; Hydroxy Ropinirole; SKF 89124 Glucuronide; rosuvastatin; rosuvastatin-glucuronide; Salicin; Sb-611855 (Intermediate Of M3); Sb_Y (Intermediate Of M4); D-glucitol; SCH 488128; SCH 57871; SCH 57871 Glucuronide; L-serine; Nw 1689 (N-Dealkylated Safinamide); Nw 1689 Acyl Glucuronide; Sulfathiazole; Sulfathiazole Glucuronide; simvastatin-acyl-glucuronide; 2-Sulfamoylacetylphenol; 2-Sulfamoylacetylphenol Glucuronide; simvastatin dihydroxy acid form; SN-38; SN38 glucuronide; sulfate; Spermidine; Sulfinpyrazone; Sulfinpyrazone Glucuronide; Sulfinpyrazone Sulfone; Sulfinpyrazone Sulfone Glucuronide; Sitagliptin; Sitagliptin M3 (Ether Glucuronide Conjugate Of A Hydroxylated Derivative); Sitagliptin M4 (N-Carbomyl Glucuronide Conjugate); Succinate; Sucrose; N-(2-Methyl-3-Chlorophenyl)-Anthranilic Acid; Taurine; taurocholate; taurochenodeoxycholate; Taurodeoxycholic acid; Troglitazone; Troglitazone Glucuronide; Thiamin; L-threonine; thiomethyl-sulphoxide-conjugate-acetaminophen; Tolfenamic Acid; Tolfenamic Acid 1A; Tolfenamic Acid 1B; Tolfenamic Acid 1X; Tolfenamic Acid 2; Tolfenamic Acid 2A; Tolfenamic Acid 3; Tolfenamic Acid 4; N-(2-Hydroxymethyl-3-Chlorophenyl)-Anthranilic Acid; N-(2-Hydroxymethyl-3-Chloro-4-Hydroxyphenyl)-Anthranilic Acid; N-(2-Formyl-3-Chlorophenyl) Anthranilic Acid; N-(2-Methyl-3- Chloro-4-Hydroxyphenyl)-Anthranilic Acid; Tolfenamic Acid M4A; N-(2-Methyl-3-Chloro-5-Hydroxyphenyl)-Anthranilic Acid; Tolfenamic Acid M5A; Tolfenamic Acid M5B; N-(2-Carboxy-3-Chlorophenyl)-Anthranilic Acid; N-(2-Methyl-3-Chloro-4-Metoxyphenyl)-Anthranilic Acid; Telmisartan; Telmisartan Glucuronide; thiomethyl-conjugate-acetaminophen; Tolcapone; Tolcapone N-Acetyl Amino Metabolite; Tolcapone N-Acetyl Amino Glucuronide; Tolcapone Amine Derivative; Tolcapone Amine Glucuronide; Tolcapone 3-Beta-D-Glucuronide; Tempol 1-O-Glucuronide And 4-O-Glucoside; Tempol 4-O-Glucoside; Tempol 4-O-Glucuronide; Tempol Hydroxylamine; Trehalose; L-tryptophan; thiomethyl-sulphoxide-acetaminophen-glucuronide.

Boundary reactions, extracellular space, both ways: L-tyrosine; uracil; Urea; L-valine; Xanthine; Zinc.